One subsystem of CP061335 (sDiegoMart/coralme), a genome-scale metabolic model of an organism or community that the file does not name: 5 reactions and 10 genes.
The model file names no subsystems; reactions are grouped by the subsystem or pathway that their identifiers have in BiGG, VMH, KEGG or MetaCyc, so a group may be only a fragment of its pathway.

1. Betaine-aldehyde dehydrogenase, EC 1.2.1.8
   H2O + NADP+ + Betaine aldehyde → 2 H+ + NADPH + Glycine betaine  (cytosol)
   Genes: G_PA14_70950
   Rhea 30067, 30068; KEGG R02566; MetaNetX MNXR96238

2. CHOLINE-SULFATASE-RXN, EC 3.1.6.6
   H2O + Choline sulfate → H+ + Sulfate + Choline  (cytosol)
   Genes: G_PA14_00380
   Rhea 20820, 20821; KEGG R01028; MetaNetX MNXR96704

3. Carnitine 3 dehydrogenase, EC 1.1.1.108, 3.1.2.-
   NAD+ + L-Carnitine → H+ + NADH + 3 dehydrocarnitine  (cytosol)
   Genes: G_PA14_71120 and G_PA14_71140

4. Glycine betaine CoA thioesterase, EC 2.8.3.5
   H2O + Glycine betaine coenzyme A → H+ + CoA + Glycine betaine  (cytosol)
   Genes: G_PA14_38660 and G_PA14_38640

5. Dimethylglycine dehydrogenase, EC 3.4.13.19
   H2O + FMN + N,N-Dimethylglycine ⇌ Formaldehyde + Reduced FMN + Sarcosine  (cytosol)
   Genes: G_PA14_71240 and G_PA14_71250 and G_PA14_71260 and G_PA14_71280

Genes: G_PA14_70950, G_PA14_00380, G_PA14_71120, G_PA14_71140, G_PA14_38660, G_PA14_38640, G_PA14_71240, G_PA14_71250, G_PA14_71260, G_PA14_71280

Subsystem: Alternate Carbon and Nitrogen source, Amines and Polyamines Metabolism